One subsystem of EMBL GEMs Clostridium perfringens ATCC 13124, a genome-scale metabolic model of Clostridium perfringens ATCC 13124: 7 reactions and 6 genes.
The model file names no subsystems; reactions are grouped by the subsystem or pathway that their identifiers have in BiGG, VMH, KEGG or MetaCyc, so a group may be only a fragment of its pathway.

reaction | equation | compartment | EC | gene rule | PMID
Folate reductase | NADPH + Folate => 7,8-Dihydrofolate + NADP+ | cytosol | 1.5.1.3 | WP_011590043.1 | -
Formate-tetrahydrofolate ligase | ATP + Formate + 5,6,7,8-Tetrahydrofolate => 10-Formyltetrahydrofolate + ADP + Phosphate | cytosol | 6.3.4.3 | WP_003470195.1 | -
Methenyltetrahydrofolate cyclohydrolase | H2O + 5,10-Methenyltetrahydrofolate <=> 10-Formyltetrahydrofolate + H+ | cytosol | 3.5.4.9 | WP_003470195.1 or WP_011590961.1 or I6G60_RS06005 | -
Glycolaldehyde dehydrogenase | Glycolaldehyde + H2O + NAD+ => Glycolate + 2 H+ + NADH | cytosol | 1.2.1.21 | WP_011591122.1 | -
2-amino-4-hydroxy-6-hydroxymethyldihydropteridine diphosphokinase | ATP + 2 Amino 4 hydroxy 6 hydroxymethyl 7 8 dihydropteridine => AMP + H+ + 2 Amino 4 hydroxy 6 hydroxymethyl 7 8 dihydropteridine diphosphate | cytosol | - | WP_011590646.1 | -
Dihydropteroate synthase | 4-Aminobenzoate + 2 Amino 4 hydroxy 6 hydroxymethyl 7 8 dihydropteridine diphosphate => Dihydropteroate + Diphosphate | cytosol | 2.5.1.15 | - | -
Methylenetetrahydrofolate dehydrogenase (NADP) | 5,10-Methylenetetrahydrofolate + NADP+ <=> 5,10-Methenyltetrahydrofolate + NADPH | cytosol | 1.5.1.5 | WP_011590961.1 | -

Genes: WP_011590043.1, WP_003470195.1, WP_011591122.1, WP_011590646.1, WP_011590961.1, I6G60_RS06005

Subsystem: Folate Metabolism